Arnold2014_fum2_Cold_Loopless_Cyclic_Nmin (HAHerrmann/FluxSamplingCol0Fum2): light reactions
Organism: Arabidopsis thaliana
6 reactions and 55 genes.

1. photosystem II, EC 1.10.3.9
   4 Photon [chloroplast] + 2 Oxidized plastoquinone [chloroplast] + 2 H2O, water [chloroplast] + 4 H+, proton [chloroplast] -> 4 H+, proton [lumen] + 2 Reduced plastoquinone [chloroplast] + O2, oxygen [chloroplast]
   Genes: 2*(psbA and psbB and psbC and psbD and psbE and psbF and psbH and psbI and psbJ and psbK and psbL and psbM and psbN and (PSBO1 or PSBO2) and PSBP-1 and (PSBQA or PSBQ-2) and PSBR and NPQ4 and psbT and PSBTN and PSBW and PSBX and PSBY and psbZ)

2. ATPase_h, EC 3.6.3.14
   14 H+, proton [lumen] + 3 Orthophosphate [chloroplast] + 3 ADP [chloroplast] -> 3 ATP [chloroplast] + 11 H+, proton [chloroplast] + 3 H2O, water [chloroplast]
   Genes: FNR1 and FNR2

3. cytochrom b6f complex, EC 1.10.99.1
   2 Oxidized plastocyanin [chloroplast] + Reduced plastoquinone [chloroplast] + 2 H+, proton [chloroplast] -> 4 H+, proton [lumen] + Oxidized plastoquinone [chloroplast] + 2 Reduced plastocyanin [chloroplast]
   Genes: 2*(petA and petB and PETC and petD and petG and petL and AT2G26500 and petN)

4. photosystem I, EC 1.97.1.12
   Reduced plastocyanin + Oxidized ferredoxin + Photon -> Reduced ferredoxin + Oxidized plastocyanin  (chloroplast)
   Genes: psaA and psaB and psaC and (PSAD-1 or PSAD-2) and (PSAE-1 or PSAE-2) and PSAF and PSAG and (PSAH-1 or PSAH2) and psaI and psaJ and PSAK and PSAL and PSAN and PSAO and PSI-P

5. ferredoxin-NADP reductase, EC 1.18.1.2
   NADP+ + 2 Reduced ferredoxin + H+, proton -> 2 Oxidized ferredoxin + NADPH  (chloroplast)
   Genes: FNR1 and FNR2

6. Cyclic_e
   2 H+, proton + 2 Reduced ferredoxin + Oxidized plastoquinone -> 2 Oxidized ferredoxin + Reduced plastoquinone  (chloroplast)

Genes: 2*, psbA, psbB, psbC, psbD, psbE, psbF, psbH, psbI, psbJ, psbK, psbL, psbM, psbN, PSBO1, PSBO2, PSBP-1, PSBQA, PSBQ-2, PSBR, NPQ4, psbT, PSBTN, PSBW, PSBX, PSBY, psbZ, petA, petB, PETC, petD, petG, petL, AT2G26500, petN, psaA, psaB, psaC, PSAD-1, PSAD-2, PSAE-1, PSAE-2, PSAF, PSAG, PSAH-1, PSAH2, psaI, psaJ, PSAK, PSAL, PSAN, PSAO, PSI-P, FNR1, FNR2